A KEGG organism pathway
Organism: Theileria parva (Eukaryotes > Protists > Alveolates > Apicomplexans)
Genes are placed on KEGG's reference pathway by orthology. The organism may not use every step.

Reaction sequence 1
Step 1: D-Mannose => D-Mannose 6-phosphate. ATP + D-Mannose <=> ADP + D-Mannose 6-phosphate (R01326, EC 2.7.1.1). Catalysed by hexokinase: HK (3502990), HK (3502992), TP01_0043, TP01_0045.
Step 2: D-Mannose 6-phosphate <=> D-Mannose 1-phosphate (R01818, EC 5.4.2.8). Catalysed by phosphomannomutase: TP01_0785.
Step 3: D-Mannose 1-phosphate => GDP-mannose. GTP + D-Mannose 1-phosphate <=> Diphosphate + GDP-mannose (R00885, EC 2.7.7.13). Catalysed by mannose-1-phosphate guanylyltransferase: TP02_0639.

Reaction sequence 2 (genes listed for only part of it)
Step 1: D-Fructose 6-phosphate => D-Glucosamine 6-phosphate. L-Glutamine + D-Fructose 6-phosphate <=> L-Glutamate + D-Glucosamine 6-phosphate (R00768, EC 2.6.1.16). Catalysed by glutamine---fructose-6-phosphate transaminase (isomerizing): TP02_0935.
Step 2: D-Glucosamine 6-phosphate => N-Acetyl-D-glucosamine 6-phosphate. Reaction R02058. No gene is listed for this step.
Step 3: N-Acetyl-D-glucosamine 6-phosphate <=> N-Acetyl-alpha-D-glucosamine 1-phosphate (R08193, EC 5.4.2.3). Catalysed by phosphoacetylglucosamine mutase: TP02_0925.
Step 4: N-Acetyl-alpha-D-glucosamine 1-phosphate => UDP-N-acetyl-alpha-D-glucosamine. UTP + N-Acetyl-alpha-D-glucosamine 1-phosphate <=> Diphosphate + UDP-N-acetyl-alpha-D-glucosamine (R00416, EC 2.7.7.23). Catalysed by UDP-N-acetylglucosamine/UDP-N-acetylgalactosamine diphosphorylase: TP01_0489.

Further reactions
D-Fructose 6-phosphate <=> D-Mannose 6-phosphate. D-Mannose 6-phosphate <=> D-Fructose 6-phosphate (R00772, EC 5.3.1.8). Catalysed by mannose-6-phosphate isomerase: TP04_0879.
N-Acetyl-alpha-D-galactosamine 1-phosphate => UDP-N-acetyl-D-galactosamine. UTP + N-Acetyl-alpha-D-galactosamine 1-phosphate <=> Diphosphate + UDP-N-acetyl-D-galactosamine (R10183, EC 2.7.7.83). Catalysed by UDP-N-acetylglucosamine/UDP-N-acetylgalactosamine diphosphorylase: TP01_0489.
alpha-D-Glucose => alpha-D-Glucose 6-phosphate. ATP + alpha-D-Glucose <=> ADP + alpha-D-Glucose 6-phosphate (R01786, EC 2.7.1.1). Catalysed by hexokinase: HK, TP01_0043, TP01_0045.
alpha-D-Glucose 6-phosphate <=> D-Fructose 6-phosphate (R13199, EC 5.3.1.9). Catalysed by glucose-6-phosphate isomerase: TP03_0346.
D-Fructose => D-Fructose 6-phosphate. ATP + D-Fructose <=> ADP + D-Fructose 6-phosphate (R00760, EC 2.7.1.1). Catalysed by hexokinase: HK, TP01_0043, TP01_0045.
D-Glucosamine => D-Glucosamine 6-phosphate. ATP + D-Glucosamine <=> ADP + D-Glucosamine 6-phosphate (R01961, EC 2.7.1.1). Catalysed by hexokinase: HK, TP01_0043, TP01_0045.

The pathway described above: Biosynthesis of nucleotide sugars - Theileria parva
KEGG pathway tpv01250
Class: Pathway map

Modules complete in this genome
GDP-Man biosynthesis, Man => GDP-Man (M01015)
GDP-Man biosynthesis, Fru-6P => GDP-Man (M01000)
